One subsystem of AGORA 1.03 Ochrobactrum intermedium LMG 3301, a genome-scale metabolic model of Ochrobactrum intermedium LMG 3301: 5 reactions and 8 genes.

1. Adenosine phosphosulfate reductase (Menaquinol)
   Menaquinol 8 + Phosphoadenosine phosphosulfate => 2 proton + Menaquinone 8 + adenosine 3,5-bismonophosphate(4-) + Sulfite  (cytosol)
   Genes: 641118.3.peg.204

2. Thiosulfate thiol sulfurtransferase
   2 Reduced glutathione + thiosulfate(2-) <=> Oxidized glutathione + Hydrogen sulfide + Sulfite  (cytosol)
   Genes: g.2725.peg.714

3. Sulfate adenyltransferase, EC 2.7.7.4
   ATP + GTP + Water + sulfate => 5-adenylyl sulfate(2-) + GDP + hydrogenphosphate + Diphosphate  (cytosol)
   Genes: 641118.3.peg.212 or 641118.3.peg.213

4. AMP,sulfite:thioredoxin-disulfide oxidoreductase(adenosine-5-phosphosulfate-forming)
   Water + Phosphoadenosine phosphosulfate + Reduced thioredoxin => AMP + 2 proton + hydrogenphosphate + Sulfite + Oxidized thioredoxin  (cytosol)
   Genes: g.2725.peg.1335 and g.2725.peg.1335

5. Thioredoxin reductase (EC 1.8.1.9)
   proton + Nicotinamide adenine dinucleotide phosphate - reduced + Oxidized thioredoxin <=> Nicotinamide adenine dinucleotide phosphate + Reduced thioredoxin  (cytosol)
   Genes: g.2725.peg.937 or g.2725.peg.864 or g.2725.peg.2536

Subsystem: Sulfur metabolism